Oxidative Phosphorylation in an organism or community that the file does not name
Subsystem of bin2_IDBA_re-assembly_contigs.fa_assembly.RAST.mdl (vicru93/Community-scale-metabolic-modelling-in-AD), a genome-scale metabolic model of an organism or community that the file does not name. It holds 7 reactions and 12 genes.
The model file names no subsystems; reactions are grouped by the subsystem or pathway that their identifiers have in BiGG, VMH, KEGG or MetaCyc, so a group may be only a fragment of its pathway.

reaction | equation | compartment | EC | gene rule | PMID
quinone reductase | NADH + H+ + 2-Demethylmenaquinone 8 => NAD + 2-Demethylmenaquinol 8 | cytosol | 1.6.5.3, 1.6.5.2 | bin2_IDBA_re-assembly_contigs.fa_assembly.RAST.CDS.1015_mRNA and bin2_IDBA_re-assembly_contigs.fa_assembly.RAST.CDS.1015 | -
lactate oxidation | L-Lactate + Ubiquinone-8 => Pyruvate + Ubiquinol-8 | cytosol | 1.1.2.3 | bin2_IDBA_re-assembly_contigs.fa_assembly.RAST.CDS.619 and bin2_IDBA_re-assembly_contigs.fa_assembly.RAST.CDS.619_mRNA | -
Nitrate reductase (Ubiquinol-8) (periplasm) | H+ [extracellular space] + Nitrate [cytosol] + Ubiquinol-8 [cytosol] => H2O [cytosol] + Nitrite [cytosol] + Ubiquinone-8 [cytosol] | several | 1.7.99.4 | bin2_IDBA_re-assembly_contigs.fa_assembly.RAST.CDS.2945 and bin2_IDBA_re-assembly_contigs.fa_assembly.RAST.CDS.2943 and bin2_IDBA_re-assembly_contigs.fa_assembly.RAST.CDS.2944 and bin2_IDBA_re-assembly_contigs.fa_assembly.RAST.CDS.2944_mRNA and bin2_IDBA_re-assembly_contigs.fa_assembly.RAST.CDS.2943_mRNA and bin2_IDBA_re-assembly_contigs.fa_assembly.RAST.CDS.2945_mRNA | -
NADH dehydrogenase (menaquinone-8 & 0 protons) | NADH + H+ + Menaquinone 8 => NAD + Menaquinol 8 | cytosol | 1.6.5.3 | bin2_IDBA_re-assembly_contigs.fa_assembly.RAST.CDS.1015_mRNA and bin2_IDBA_re-assembly_contigs.fa_assembly.RAST.CDS.1015 | -
Nitrate reductase (Menaquinol-8) (periplasm) | H+ [extracellular space] + Nitrate [cytosol] + Menaquinol 8 [cytosol] => H2O [cytosol] + Nitrite [cytosol] + Menaquinone 8 [cytosol] | several | - | bin2_IDBA_re-assembly_contigs.fa_assembly.RAST.CDS.2945 and bin2_IDBA_re-assembly_contigs.fa_assembly.RAST.CDS.2943 and bin2_IDBA_re-assembly_contigs.fa_assembly.RAST.CDS.2944 and bin2_IDBA_re-assembly_contigs.fa_assembly.RAST.CDS.2944_mRNA and bin2_IDBA_re-assembly_contigs.fa_assembly.RAST.CDS.2943_mRNA and bin2_IDBA_re-assembly_contigs.fa_assembly.RAST.CDS.2945_mRNA | -
glycerol-3-phosphate dehydrogenase (menaquinone-8) | Glycerol-3-phosphate + Menaquinone 8 => Glycerone-phosphate + Menaquinol 8 | cytosol | 1.1.99.5 | bin2_IDBA_re-assembly_contigs.fa_assembly.RAST.CDS.348_mRNA and bin2_IDBA_re-assembly_contigs.fa_assembly.RAST.CDS.348 | -
L-Lactate dehydrogenase (menaquinone) | L-Lactate + Menaquinone 8 => Pyruvate + Menaquinol 8 | cytosol | 1.1.2.3 | bin2_IDBA_re-assembly_contigs.fa_assembly.RAST.CDS.619 and bin2_IDBA_re-assembly_contigs.fa_assembly.RAST.CDS.619_mRNA | -